# Histidine metabolism - Actinomyces sp. 432
KEGG pathway actz00340
Organism: Actinomyces sp. 432 (Prokaryotes > Bacteria > Actinomycetota > Actinomyces)
The steps and any description are KEGG's general ones. This genome's genes are matched to them by orthology.
Only part of this genome's gene assignments is listed here.
Class: Metabolism > Amino acid metabolism

[Reactions]
- N-(5'-Phospho-D-1'-ribulosylformimino)-5-amino-1-(5''-phospho-D-ribosyl)-4-imidazolecarboxamide => D-erythro-1-(Imidazol-4-yl)glycerol 3-phosphate. N-(5'-Phospho-D-1'-ribulosylformimino)-5-amino-1-(5''-phospho-D-ribosyl)-4-imidazolecarboxamide + L-Glutamine <=> D-erythro-1-(Imidazol-4-yl)glycerol 3-phosphate + 1-(5'-Phosphoribosyl)-5-amino-4-imidazolecarboxamide + L-Glutamate (R04558, EC 4.3.2.10). Catalysed by imidazole glycerol-phosphate synthase subunit HisH: CWT12_07600.
- L-Histidinol phosphate => L-Histidinol. L-Histidinol phosphate + H2O <=> L-Histidinol + Orthophosphate (R03013, EC 3.1.3.15). Catalysed by histidinol-phosphatase: hisN (CWT12_03975).
- L-Histidinol => L-Histidinal. L-Histidinol + NAD+ <=> L-Histidinal + NADH + H+ (R03012, EC 1.1.1.23). Catalysed by histidinol dehydrogenase: hisD (CWT12_07675).
- L-Histidinal => L-Histidine. L-Histidinal + H2O + NAD+ <=> L-Histidine + NADH + H+ (R01163, EC 1.1.1.23). Catalysed by histidinol dehydrogenase: hisD.

[Modules complete in this genome]
- Histidine biosynthesis, PRPP => histidine (M00026)
